Biosynthesis of cofactors - Ornithobacterium rhinotracheale DSM 15997
KEGG pathway orh01240
Organism: Ornithobacterium rhinotracheale DSM 15997 (Prokaryotes > Bacteria > Bacteroidota > Ornithobacterium)
The steps and any description are KEGG's general ones. This genome's genes are matched to them by orthology.
Class: Pathway map

[Pyrimidine ribonucleotide biosynthesis, UMP => UDP/UTP,CDP/CTP (module M00052, complete in this genome)]
(1) UMP <=> UDP. ATP + UMP <=> ADP + UDP (R00158, EC 2.7.4.22). Catalysed by uridylate kinase: Ornrh_0195.
(2) UDP <=> UTP. ATP + UDP <=> ADP + UTP (R00156, EC 2.7.4.6). Catalysed by nucleoside-diphosphate kinase: Ornrh_2071.
(3) UTP => CTP. ATP + UTP + Ammonia <=> ADP + Orthophosphate + CTP (R00571, EC 6.3.4.2). Catalysed by CTP synthase: Ornrh_0026. Alternatively: ATP + UTP + L-Glutamine + H2O <=> ADP + Orthophosphate + CTP + L-Glutamate (R00573, EC 6.3.4.2). Catalysed by CTP synthase: Ornrh_0026.
(4) CTP <=> CDP. ATP + CDP <=> ADP + CTP (R00570, EC 2.7.4.6). Catalysed by nucleoside-diphosphate kinase: Ornrh_2071.

[Coenzyme A biosynthesis, pantothenate => CoA (module M00120, complete in this genome)]
(1) Pantothenate => D-4'-Phosphopantothenate. ATP + Pantothenate <=> ADP + D-4'-Phosphopantothenate (R03018, EC 2.7.1.33). Catalysed by type III pantothenate kinase: Ornrh_0839.
(2) D-4'-Phosphopantothenate => (R)-4'-Phosphopantothenoyl-L-cysteine. CTP + D-4'-Phosphopantothenate + L-Cysteine <=> CMP + Diphosphate + (R)-4'-Phosphopantothenoyl-L-cysteine (R04231, EC 6.3.2.5). Catalysed by phosphopantothenoylcysteine decarboxylase / phosphopantothenate---cysteine ligase: Ornrh_0084.
(3) (R)-4'-Phosphopantothenoyl-L-cysteine => Pantetheine 4'-phosphate. (R)-4'-Phosphopantothenoyl-L-cysteine <=> Pantetheine 4'-phosphate + CO2 (R03269, EC 4.1.1.36). Catalysed by phosphopantothenoylcysteine decarboxylase / phosphopantothenate---cysteine ligase: Ornrh_0084.
(4) Pantetheine 4'-phosphate => Dephospho-CoA. ATP + Pantetheine 4'-phosphate <=> Diphosphate + Dephospho-CoA (R03035, EC 2.7.7.3). Catalysed by pantetheine-phosphate adenylyltransferase: Ornrh_2083.
(5) Dephospho-CoA => CoA. ATP + Dephospho-CoA <=> ADP + CoA (R00130, EC 2.7.1.24). Catalysed by dephospho-CoA kinase: Ornrh_0559.

[Biotin biosynthesis, pimeloyl-ACP/CoA => biotin (module M00123, complete in this genome)]
(1) Pimeloyl-[acyl-carrier protein] => 8-Amino-7-oxononanoate. Pimeloyl-[acyl-carrier protein] + L-Alanine <=> 8-Amino-7-oxononanoate + Acyl-carrier protein + CO2 (R10124, EC 2.3.1.47). Catalysed by 8-amino-7-oxononanoate synthase: Ornrh_0105.
(2) New starting compound: Pimeloyl-CoA => 8-Amino-7-oxononanoate. Pimeloyl-CoA + L-Alanine <=> 8-Amino-7-oxononanoate + CoA + CO2 (R03210, EC 2.3.1.47). Catalysed by 8-amino-7-oxononanoate synthase: Ornrh_0105.
(3) 8-Amino-7-oxononanoate => 7,8-Diaminononanoate. S-Adenosyl-L-methionine + 8-Amino-7-oxononanoate <=> S-Adenosyl-4-methylthio-2-oxobutanoate + 7,8-Diaminononanoate (R03231, EC 2.6.1.62). Catalysed by adenosylmethionine---8-amino-7-oxononanoate aminotransferase: Ornrh_1600.
(4) 7,8-Diaminononanoate => Dethiobiotin. ATP + 7,8-Diaminononanoate + CO2 <=> ADP + Orthophosphate + Dethiobiotin (R03182, EC 6.3.3.3). Catalysed by dethiobiotin synthetase: Ornrh_1318.
(5) Dethiobiotin => Biotin. Dethiobiotin + Sulfur donor + 2 S-Adenosyl-L-methionine + 2 e- + 2 H+ <=> Biotin + 2 L-Methionine + 2 5'-Deoxyadenosine (R01078, EC 2.8.1.6). Catalysed by biotin synthase: Ornrh_1239.

[Adenine ribonucleotide biosynthesis, IMP => ADP,ATP (module M00049, complete in this genome)]
(1) IMP => N6-(1,2-Dicarboxyethyl)-AMP. GTP + IMP + L-Aspartate <=> GDP + Orthophosphate + N6-(1,2-Dicarboxyethyl)-AMP (R01135, EC 6.3.4.4). Catalysed by adenylosuccinate synthase: Ornrh_1855.
(2) N6-(1,2-Dicarboxyethyl)-AMP => AMP. N6-(1,2-Dicarboxyethyl)-AMP <=> Fumarate + AMP (R01083, EC 4.3.2.2). Catalysed by adenylosuccinate lyase: Ornrh_1857.
(3) AMP => ADP. ATP + AMP <=> 2 ADP (R00127, EC 2.7.4.3). Catalysed by adenylate kinase: Ornrh_0204.
(4) ADP => ATP. ATP + NDP <=> ADP + Nucleoside triphosphate (R00331, EC 2.7.4.6). Catalysed by nucleoside-diphosphate kinase: Ornrh_2071.

[C1-unit interconversion, prokaryotes (module M00140, complete in this genome)]
(1) Tetrahydrofolate => 5,10-Methylenetetrahydrofolate. 5,10-Methylenetetrahydrofolate + Glycine + H2O <=> Tetrahydrofolate + L-Serine (R00945, EC 2.1.2.1). Catalysed by glycine hydroxymethyltransferase: Ornrh_0036.
(2) 5,10-Methylenetetrahydrofolate <=> 5,10-Methenyltetrahydrofolate. 5,10-Methylenetetrahydrofolate + NADP+ <=> 5,10-Methenyltetrahydrofolate + NADPH (R01220, EC 1.5.1.5). Catalysed by methylenetetrahydrofolate dehydrogenase (NADP+) / methenyltetrahydrofolate cyclohydrolase: Ornrh_0150.
(3) 5,10-Methenyltetrahydrofolate <=> 10-Formyltetrahydrofolate. 5,10-Methenyltetrahydrofolate + H2O <=> 10-Formyltetrahydrofolate + H+ (R01655, EC 3.5.4.9). Catalysed by methylenetetrahydrofolate dehydrogenase (NADP+) / methenyltetrahydrofolate cyclohydrolase: Ornrh_0150.
(4) 10-Formyltetrahydrofolate => Tetrahydrofolate. Tetrahydrofolate + Formate + ATP <=> ADP + Orthophosphate + 10-Formyltetrahydrofolate (R00943, EC 6.3.4.3). Catalysed by formate--tetrahydrofolate ligase: Ornrh_0206.

[Lipoic acid biosynthesis, plants and bacteria, octanoyl-ACP => dihydrolipoyl-E2/H (module M00881, complete in this genome)]
(1) Octanoyl-[acp] => [Lipoyl-carrier protein E2]-N6-octanoyl-L-lysine. Octanoyl-[acp] + Lipoyl-carrier protein E2 <=> [Lipoyl-carrier protein E2]-N6-octanoyl-L-lysine + Acyl-carrier protein (R12427, EC 2.3.1.181). Catalysed by lipoyl(octanoyl) transferase: Ornrh_2366.
(2) [Lipoyl-carrier protein E2]-N6-octanoyl-L-lysine => Enzyme N6-(dihydrolipoyl)lysine. [Lipoyl-carrier protein E2]-N6-octanoyl-L-lysine + [Fe-S] cluster scaffold protein carrying a [4Fe-4S]2+ cluster + 2 S-Adenosyl-L-methionine + 2 Reduced [2Fe-2S] ferredoxin + 8 H+ <=> Enzyme N6-(dihydrolipoyl)lysine + [Fe-S] cluster scaffold protein + 2 Hydrogen sulfide + 4 Fe2+ + 2 L-Methionine + 2 5'-Deoxyadenosine + 2 Oxidized [2Fe-2S] ferredoxin (R12423, EC 2.8.1.8). Catalysed by lipoyl synthase: Ornrh_1233.
(3) From the substrate of step 1: Octanoyl-[acp] => [Glycine cleavage system H]-N6-octanoyl-L-lysine. Octanoyl-[acp] + Glycine cleavage system H <=> [Glycine cleavage system H]-N6-octanoyl-L-lysine + Acyl-carrier protein (R12428, EC 2.3.1.181). Catalysed by lipoyl(octanoyl) transferase: Ornrh_2366.
(4) [Glycine cleavage system H]-N6-octanoyl-L-lysine => Dihydrolipoylprotein. [Glycine cleavage system H]-N6-octanoyl-L-lysine + [Fe-S] cluster scaffold protein carrying a [4Fe-4S]2+ cluster + 2 S-Adenosyl-L-methionine + 2 Reduced [2Fe-2S] ferredoxin + 8 H+ <=> Dihydrolipoylprotein + [Fe-S] cluster scaffold protein + 2 Hydrogen sulfide + 4 Fe2+ + 2 L-Methionine + 2 5'-Deoxyadenosine + 2 Oxidized [2Fe-2S] ferredoxin (R12424, EC 2.8.1.8). Catalysed by lipoyl synthase: Ornrh_1233.

[Heme biosynthesis, plants and bacteria, glutamate => heme (module M00121, partly present)]
(1) L-Glutamate => L-Glutamyl-tRNA(Glu). Reaction R05578. No gene is listed for this step.
(2) L-Glutamyl-tRNA(Glu) => (S)-4-Amino-5-oxopentanoate. L-Glutamyl-tRNA(Glu) + NADPH + H+ <=> (S)-4-Amino-5-oxopentanoate + tRNA(Glu) + NADP+ (R04109, EC 1.2.1.70). Catalysed by glutamyl-tRNA reductase: Ornrh_1254.
(3) (S)-4-Amino-5-oxopentanoate => 5-Aminolevulinate. 5-Aminolevulinate <=> (S)-4-Amino-5-oxopentanoate (R02272, EC 5.4.3.8). Catalysed by glutamate-1-semialdehyde 2,1-aminomutase: Ornrh_0653.
(4) 5-Aminolevulinate => Porphobilinogen. 2 5-Aminolevulinate <=> Porphobilinogen + 2 H2O (R00036, EC 4.2.1.24). Catalysed by porphobilinogen synthase: Ornrh_0897.
(5) Porphobilinogen => Hydroxymethylbilane. 4 Porphobilinogen + H2O <=> Hydroxymethylbilane + 4 Ammonia (R00084, EC 2.5.1.61). Catalysed by hydroxymethylbilane synthase: Ornrh_1253.
(6) Hydroxymethylbilane => Uroporphyrinogen III. Hydroxymethylbilane <=> Uroporphyrinogen III + H2O (R03165, EC 4.2.1.75). Catalysed by uroporphyrinogen-III synthase: Ornrh_1031, Ornrh_1252.
(7) Uroporphyrinogen III => Coproporphyrinogen III. Uroporphyrinogen III <=> Coproporphyrinogen III + 4 CO2 (R03197, EC 4.1.1.37). Catalysed by uroporphyrinogen decarboxylase: Ornrh_1251.
(8) Coproporphyrinogen III => Protoporphyrinogen IX. Coproporphyrinogen III + 2 S-Adenosyl-L-methionine <=> Protoporphyrinogen IX + 2 CO2 + 2 L-Methionine + 2 5'-Deoxyadenosine (R06895, EC 1.3.98.3). Catalysed by oxygen-independent coproporphyrinogen III oxidase: Ornrh_0202.
(9) Protoporphyrinogen IX => Protoporphyrin. Protoporphyrinogen IX + 3 Acceptor <=> Protoporphyrin + 3 Reduced acceptor (R12605, EC 1.3.99.-). Catalysed by protoporphyrinogen IX oxidase: Ornrh_0210.
(10) Protoporphyrin => Heme. Protoporphyrin + Fe2+ <=> Heme + 2 H+ (R00310, EC 4.98.1.1). Catalysed by protoporphyrin/coproporphyrin ferrochelatase: Ornrh_0638.

[Riboflavin biosynthesis, plants and bacteria, GTP => riboflavin/FMN/FAD (module M00125, partly present)]
(1) GTP => 2,5-Diamino-6-(5-phospho-D-ribosylamino)pyrimidin-4(3H)-one. GTP + 4 H2O <=> Formate + 2,5-Diamino-6-(5-phospho-D-ribosylamino)pyrimidin-4(3H)-one + 2 Orthophosphate (R00425, EC 3.5.4.25). Catalysed by 3,4-dihydroxy 2-butanone 4-phosphate synthase / GTP cyclohydrolase II: Ornrh_1941.
(2) 2,5-Diamino-6-(5-phospho-D-ribosylamino)pyrimidin-4(3H)-one => 5-Amino-6-(5'-phosphoribosylamino)uracil. 2,5-Diamino-6-(5-phospho-D-ribosylamino)pyrimidin-4(3H)-one + H2O <=> 5-Amino-6-(5'-phosphoribosylamino)uracil + Ammonia (R03459, EC 3.5.4.26). Catalysed by diaminohydroxyphosphoribosylaminopyrimidine deaminase / 5-amino-6-(5-phosphoribosylamino)uracil reductase: Ornrh_2370.
(3) 5-Amino-6-(5'-phosphoribosylamino)uracil => 5-Amino-6-(5'-phospho-D-ribitylamino)uracil. 5-Amino-6-(5'-phospho-D-ribitylamino)uracil + NADP+ <=> 5-Amino-6-(5'-phosphoribosylamino)uracil + NADPH + H+ (R03458, EC 1.1.1.193). Catalysed by diaminohydroxyphosphoribosylaminopyrimidine deaminase / 5-amino-6-(5-phosphoribosylamino)uracil reductase: Ornrh_2370.
(4) 5-Amino-6-(5'-phospho-D-ribitylamino)uracil => 5-Amino-6-(1-D-ribitylamino)uracil. Reaction R07280. No gene is listed for this step.
(5) New starting compound: D-Ribulose 5-phosphate => L-3,4-Dihydroxybutan-2-one 4-phosphate. D-Ribulose 5-phosphate <=> L-3,4-Dihydroxybutan-2-one 4-phosphate + Formate (R07281, EC 4.1.99.12). Catalysed by 3,4-dihydroxy 2-butanone 4-phosphate synthase / GTP cyclohydrolase II: Ornrh_1941.
(6) 5-Amino-6-(1-D-ribitylamino)uracil + L-3,4-Dihydroxybutan-2-one 4-phosphate => 6,7-Dimethyl-8-(D-ribityl)lumazine. 5-Amino-6-(1-D-ribitylamino)uracil + L-3,4-Dihydroxybutan-2-one 4-phosphate <=> 6,7-Dimethyl-8-(D-ribityl)lumazine + 2 H2O + Orthophosphate (R04457, EC 2.5.1.78). Catalysed by 6,7-dimethyl-8-ribityllumazine synthase: Ornrh_0980.
(7) 6,7-Dimethyl-8-(D-ribityl)lumazine => Riboflavin. 2 6,7-Dimethyl-8-(D-ribityl)lumazine <=> Riboflavin + 5-Amino-6-(1-D-ribitylamino)uracil (R00066, EC 2.5.1.9). Catalysed by riboflavin synthase: Ornrh_1901.
(8) Riboflavin => FMN. ATP + Riboflavin <=> ADP + FMN (R00549, EC 2.7.1.26). Catalysed by riboflavin kinase / FMN adenylyltransferase: Ornrh_0152.
(9) FMN => FAD. ATP + FMN <=> Diphosphate + FAD (R00161, EC 2.7.7.2). Catalysed by riboflavin kinase / FMN adenylyltransferase: Ornrh_0152.

[Tetrahydrofolate biosynthesis, mediated by ribA and trpF, GTP => THF (module M00840, partly present)]
(1) GTP => 2,5-Diamino-6-(5-phospho-D-ribosylamino)pyrimidin-4(3H)-one. Reaction R00425 (Ornrh_1941), as in step 1 of module M00125.
(2) 2,5-Diamino-6-(5-phospho-D-ribosylamino)pyrimidin-4(3H)-one => Dihydroneopterin phosphate. Reaction R11072. No gene is listed for this step.
(3) Dihydroneopterin phosphate => 7,8-Dihydroneopterin. Reaction R04621. No gene is listed for this step.
(4) 7,8-Dihydroneopterin => 6-(Hydroxymethyl)-7,8-dihydropterin. 7,8-Dihydroneopterin <=> Glycolaldehyde + 6-(Hydroxymethyl)-7,8-dihydropterin (R03504, EC 4.1.2.25). Catalysed by 7,8-dihydroneopterin aldolase/epimerase/oxygenase: Ornrh_1128.
(5) 6-(Hydroxymethyl)-7,8-dihydropterin => 6-Hydroxymethyl-7,8-dihydropterin diphosphate. ATP + 6-(Hydroxymethyl)-7,8-dihydropterin <=> AMP + 6-Hydroxymethyl-7,8-dihydropterin diphosphate (R03503, EC 2.7.6.3). Catalysed by 2-amino-4-hydroxy-6-hydroxymethyldihydropteridine diphosphokinase: Ornrh_0866.
(6) From the product of step 4: 6-(Hydroxymethyl)-7,8-dihydropterin => Dihydropteroate. 6-(Hydroxymethyl)-7,8-dihydropterin + 4-Aminobenzoate <=> Dihydropteroate + H2O (R03066, EC 2.5.1.15). Catalysed by dihydropteroate synthase: Ornrh_2106.
(7) From the product of step 5: 6-Hydroxymethyl-7,8-dihydropterin diphosphate => Dihydropteroate. 6-Hydroxymethyl-7,8-dihydropterin diphosphate + 4-Aminobenzoate <=> Diphosphate + Dihydropteroate (R03067, EC 2.5.1.15). Catalysed by dihydropteroate synthase: Ornrh_2106.
(8) Dihydropteroate => Dihydrofolate. ATP + Dihydropteroate + L-Glutamate <=> ADP + Orthophosphate + Dihydrofolate (R02237, EC 6.3.2.12, 6.3.2.17). Catalysed by dihydrofolate synthase / folylpolyglutamate synthase: Ornrh_0567.
(9) Dihydrofolate <=> Tetrahydrofolate. Tetrahydrofolate + NAD+ <=> Dihydrofolate + NADH + H+ (R00936, EC 1.5.1.3). Catalysed by dihydrofolate reductase: Ornrh_0214. Alternatively: Tetrahydrofolate + NADP+ <=> Dihydrofolate + NADPH + H+ (R00939, EC 1.5.1.3). Catalysed by dihydrofolate reductase: Ornrh_0214.

[Thiamine biosynthesis, prokaryotes, AIR (+ DXP/tyrosine) => TMP/TPP (module M00127, partly present)]
(1) Sulfur-carrier protein => Adenylyl-[sulfur-carrier protein]. Reaction R07459. No gene is listed for this step.
(2) Adenylyl-[sulfur-carrier protein] => Thiocarboxy-[sulfur-carrier protein]. Reaction R07461. No gene is listed for this step.
(3) New starting compound: L-Tyrosine => Iminoglycine. L-Tyrosine + S-Adenosyl-L-methionine + Reduced acceptor <=> Iminoglycine + 4-Cresol + 5'-Deoxyadenosine + L-Methionine + Acceptor (R10246, EC 4.1.99.19). Catalysed by 2-iminoacetate synthase: Ornrh_2300.
(4) 1-Deoxy-D-xylulose 5-phosphate + Iminoglycine + Thiocarboxy-[sulfur-carrier protein] => 2-[(2R,5Z)-2-Carboxy-4-methylthiazol-5(2H)-ylidene]ethyl phosphate. 1-Deoxy-D-xylulose 5-phosphate + Iminoglycine + Thiocarboxy-[sulfur-carrier protein] <=> 2-[(2R,5Z)-2-Carboxy-4-methylthiazol-5(2H)-ylidene]ethyl phosphate + Sulfur-carrier protein + 2 H2O (R10247, EC 2.8.1.10). Catalysed by thiazole synthase: Ornrh_2301.
(5) 2-[(2R,5Z)-2-Carboxy-4-methylthiazol-5(2H)-ylidene]ethyl phosphate => 2-(2-Carboxy-4-methylthiazol-5-yl)ethyl phosphate. Reaction R09977. No gene is listed for this step.
(6) New starting compound: Aminoimidazole ribotide => 4-Amino-2-methyl-5-(phosphooxymethyl)pyrimidine. Aminoimidazole ribotide + S-Adenosyl-L-methionine <=> 4-Amino-2-methyl-5-(phosphooxymethyl)pyrimidine + 5'-Deoxyadenosine + L-Methionine + Formate + CO (R03472, EC 4.1.99.17). Catalysed by phosphomethylpyrimidine synthase: Ornrh_2304.
(7) 4-Amino-2-methyl-5-(phosphooxymethyl)pyrimidine => 4-Amino-5-hydroxymethyl-2-methylpyrimidine diphosphate. ATP + 4-Amino-2-methyl-5-(phosphooxymethyl)pyrimidine <=> ADP + 4-Amino-5-hydroxymethyl-2-methylpyrimidine diphosphate (R04509, EC 2.7.4.7). Catalysed by hydroxymethylpyrimidine/phosphomethylpyrimidine kinase: Ornrh_2298.
(8) 4-Amino-5-hydroxymethyl-2-methylpyrimidine diphosphate + 2-(2-Carboxy-4-methylthiazol-5-yl)ethyl phosphate => Thiamin monophosphate. 4-Amino-5-hydroxymethyl-2-methylpyrimidine diphosphate + 2-(2-Carboxy-4-methylthiazol-5-yl)ethyl phosphate <=> Thiamin monophosphate + Diphosphate + CO2 (R10712, EC 2.5.1.3). Catalysed by thiamine-phosphate pyrophosphorylase: Ornrh_2302, Ornrh_2303.
(9) Thiamin monophosphate => Thiamin diphosphate. ATP + Thiamin monophosphate <=> ADP + Thiamin diphosphate (R00617, EC 2.7.4.16). Catalysed by thiamine-monophosphate kinase: Ornrh_1899.

[Menaquinone biosynthesis, chorismate (+ polyprenyl-PP) => menaquinol (module M00116, partly present)]
(1) Chorismate <=> Isochorismate. Reaction R01717. No gene is listed for this step.
(2) Isochorismate => 2-Succinyl-5-enolpyruvyl-6-hydroxy-3-cyclohexene-1-carboxylate. Isochorismate + 2-Oxoglutarate <=> 2-Succinyl-5-enolpyruvyl-6-hydroxy-3-cyclohexene-1-carboxylate + CO2 (R08165, EC 2.2.1.9). Catalysed by 2-succinyl-5-enolpyruvyl-6-hydroxy-3-cyclohexene-1-carboxylate synthase: Ornrh_1589.
(3) 2-Succinyl-5-enolpyruvyl-6-hydroxy-3-cyclohexene-1-carboxylate => (1R,6R)-6-Hydroxy-2-succinylcyclohexa-2,4-diene-1-carboxylate. Reaction R08166. No gene is listed for this step.
(4) (1R,6R)-6-Hydroxy-2-succinylcyclohexa-2,4-diene-1-carboxylate => 2-Succinylbenzoate. Reaction R04031. No gene is listed for this step.
(5) 2-Succinylbenzoate => 2-Succinylbenzoyl-CoA. ATP + 2-Succinylbenzoate + CoA <=> AMP + Diphosphate + 2-Succinylbenzoyl-CoA (R04030, EC 6.2.1.26). Catalysed by o-succinylbenzoate---CoA ligase: Ornrh_0172.
(6) 2-Succinylbenzoyl-CoA => 1,4-Dihydroxy-2-naphthoyl-CoA. 2-Succinylbenzoyl-CoA <=> 1,4-Dihydroxy-2-naphthoyl-CoA + H2O (R07263, EC 4.1.3.36). Catalysed by naphthoate synthase: Ornrh_1936.
(7) 1,4-Dihydroxy-2-naphthoyl-CoA => 1,4-Dihydroxy-2-naphthoate. 1,4-Dihydroxy-2-naphthoyl-CoA + H2O <=> 1,4-Dihydroxy-2-naphthoate + CoA (R07262, EC 3.1.2.28). Catalysed by 1,4-dihydroxy-2-naphthoyl-CoA hydrolase: Ornrh_1573.
(8) 1,4-Dihydroxy-2-naphthoate + all-trans-Polyprenyl diphosphate => Demethylmenaquinol. all-trans-Polyprenyl diphosphate + 1,4-Dihydroxy-2-naphthoate <=> Demethylmenaquinol + Diphosphate + CO2 (R10757, EC 2.5.1.74). Catalysed by 1,4-dihydroxy-2-naphthoate polyprenyltransferase: Ornrh_1915.
(9) Demethylmenaquinol => Menaquinol. Demethylmenaquinol + S-Adenosyl-L-methionine <=> Menaquinol + S-Adenosyl-L-homocysteine (R09736, EC 2.1.1.163). Catalysed by demethylmenaquinone methyltransferase / 2-methoxy-6-polyprenyl-1,4-benzoquinol methylase: Ornrh_2093.

[Pimeloyl-ACP biosynthesis, BioC-BioH pathway, malonyl-ACP => pimeloyl-ACP (module M00572, partly present)]
(1) Malonyl-[acyl-carrier protein] => Malonyl-[acp] methyl ester. Reaction R09543. No gene is listed for this step.
(2) Malonyl-[acp] methyl ester => 3-Ketoglutaryl-[acp] methyl ester. Malonyl-[acp] methyl ester + Malonyl-[acyl-carrier protein] <=> 3-Ketoglutaryl-[acp] methyl ester + CO2 + Acyl-carrier protein (R10115, EC 2.3.1.179). Catalysed by 3-oxoacyl-[acyl-carrier-protein] synthase II: Ornrh_1273, Ornrh_1599.
(3) 3-Ketoglutaryl-[acp] methyl ester => 3-Hydroxyglutaryl-[acp] methyl ester. 3-Ketoglutaryl-[acp] methyl ester + NADPH + H+ <=> 3-Hydroxyglutaryl-[acp] methyl ester + NADP+ (R10116, EC 1.1.1.100). Catalysed by 3-oxoacyl-[acyl-carrier protein] reductase: Ornrh_2321.
(4) 3-Hydroxyglutaryl-[acp] methyl ester => Enoylglutaryl-[acp] methyl ester. Reaction R10117. No gene is listed for this step.
(5) Enoylglutaryl-[acp] methyl ester => Glutaryl-[acp] methyl ester. Enoylglutaryl-[acp] methyl ester + NADPH + H+ <=> Glutaryl-[acp] methyl ester + NADP+ (R10118, EC 1.3.1.10). Catalysed by enoyl-[acyl-carrier protein] reductase I: Ornrh_1250.
(6) Glutaryl-[acp] methyl ester => 3-Ketopimeloyl-[acp] methyl ester. Glutaryl-[acp] methyl ester + Malonyl-[acyl-carrier protein] <=> 3-Ketopimeloyl-[acp] methyl ester + CO2 + Acyl-carrier protein (R10119, EC 2.3.1.179). Catalysed by 3-oxoacyl-[acyl-carrier-protein] synthase II: Ornrh_1273, Ornrh_1599.
(7) 3-Ketopimeloyl-[acp] methyl ester => 3-Hydroxypimeloyl-[acp] methyl ester. 3-Ketopimeloyl-[acp] methyl ester + NADPH + H+ <=> 3-Hydroxypimeloyl-[acp] methyl ester + NADP+ (R10120, EC 1.1.1.100). Catalysed by 3-oxoacyl-[acyl-carrier protein] reductase: Ornrh_2321.
(8) 3-Hydroxypimeloyl-[acp] methyl ester => Enoylpimeloyl-[acp] methyl ester. Reaction R10121. No gene is listed for this step.
(9) Enoylpimeloyl-[acp] methyl ester => Pimeloyl-[acyl-carrier protein] methyl ester. Enoylpimeloyl-[acp] methyl ester + NADPH + H+ <=> Pimeloyl-[acyl-carrier protein] methyl ester + NADP+ (R10122, EC 1.3.1.10). Catalysed by enoyl-[acyl-carrier protein] reductase I: Ornrh_1250.
(10) Pimeloyl-[acyl-carrier protein] methyl ester => Pimeloyl-[acyl-carrier protein]. Reaction R09725. No gene is listed for this step.

[Pantothenate biosynthesis, valine/L-aspartate => pantothenate (module M00119, partly present)]
(1) L-Valine <=> 3-Methyl-2-oxobutanoic acid. L-Valine + 2-Oxoglutarate <=> 3-Methyl-2-oxobutanoic acid + L-Glutamate (R01214, EC 2.6.1.42). Catalysed by branched-chain amino acid aminotransferase: Ornrh_1497, Ornrh_2283.
(2) 3-Methyl-2-oxobutanoic acid => 2-Dehydropantoate. 5,10-Methylenetetrahydrofolate + 3-Methyl-2-oxobutanoic acid + H2O <=> Tetrahydrofolate + 2-Dehydropantoate (R01226, EC 2.1.2.11). Catalysed by 3-methyl-2-oxobutanoate hydroxymethyltransferase: Ornrh_1281.
(3) 2-Dehydropantoate => (R)-Pantoate. Reaction R02472. No gene is listed for this step.
(4) New starting compound: L-Aspartate => beta-Alanine. L-Aspartate <=> beta-Alanine + CO2 (R00489, EC 4.1.1.11). Catalysed by aspartate 1-decarboxylase: Ornrh_1148.
(5) (R)-Pantoate + beta-Alanine => Pantothenate. ATP + (R)-Pantoate + beta-Alanine <=> AMP + Diphosphate + Pantothenate (R02473, EC 6.3.2.1). Catalysed by pantoate--beta-alanine ligase: Ornrh_1147.

[Further reactions]
* 2-Methoxy-6-all-trans-polyprenyl-1,4-benzoquinol => 5-Methoxy-2-methyl-3-(all-trans-polyprenyl)benzene-1,4-diol. S-Adenosyl-L-methionine + 2-Methoxy-6-all-trans-polyprenyl-1,4-benzoquinol <=> S-Adenosyl-L-homocysteine + 5-Methoxy-2-methyl-3-(all-trans-polyprenyl)benzene-1,4-diol (R09737, EC 2.1.1.201). Catalysed by demethylmenaquinone methyltransferase / 2-methoxy-6-polyprenyl-1,4-benzoquinol methylase: Ornrh_2093.
* Coproporphyrin III => Fe-coproporphyrin III. Fe-coproporphyrin III + 2 H+ <=> Coproporphyrin III + Fe2+ (R11329, EC 4.99.1.9). Catalysed by protoporphyrin/coproporphyrin ferrochelatase: Ornrh_0638.
* Nicotinate D-ribonucleotide => Deamino-NAD+. ATP + Nicotinate D-ribonucleotide <=> Diphosphate + Deamino-NAD+ (R03005, EC 2.7.7.18). Catalysed by nicotinate-nucleotide adenylyltransferase: Ornrh_1809.
* Deamino-NAD+ => NAD+. ATP + Deamino-NAD+ + Ammonia <=> AMP + Diphosphate + NAD+ (R00189, EC 6.3.1.5). Catalysed by NAD+ synthase: Ornrh_0404.
* D-Fructose 6-phosphate => D-Mannose 6-phosphate. D-Mannose 6-phosphate <=> D-Fructose 6-phosphate (R00772, EC 5.3.1.8). Catalysed by mannose-6-phosphate isomerase: Ornrh_1102.
* UDP-glucose => UDP-glucuronate. UDP-glucose + H2O + 2 NAD+ <=> UDP-glucuronate + 2 NADH + 2 H+ (R00286, EC 1.1.1.22). Catalysed by UDPglucose 6-dehydrogenase: Ornrh_0886.
* 2-Oxo-3-hydroxy-4-phosphobutanoate <=> O-Phospho-4-hydroxy-L-threonine. O-Phospho-4-hydroxy-L-threonine + 2-Oxoglutarate <=> 2-Oxo-3-hydroxy-4-phosphobutanoate + L-Glutamate (R05085, EC 2.6.1.52). Catalysed by phosphoserine aminotransferase: Ornrh_0175.
* 3-Amino-2-oxopropyl phosphate => Pyridoxine phosphate. 3-Amino-2-oxopropyl phosphate + 1-Deoxy-D-xylulose 5-phosphate <=> Pyridoxine phosphate + Orthophosphate + 2 H2O (R05838, EC 2.6.99.2). Catalysed by pyridoxine 5-phosphate synthase: Ornrh_0934.
* Pyridoxine phosphate => Pyridoxal phosphate. Pyridoxine phosphate + Oxygen <=> Hydrogen peroxide + Pyridoxal phosphate (R00278, EC 1.4.3.5). Catalysed by pyridoxamine 5'-phosphate oxidase: Ornrh_1498.
* Thiamine => Thiamin diphosphate. ATP + Thiamine <=> AMP + Thiamin diphosphate (R00619, EC 2.7.6.2). Catalysed by thiamine pyrophosphokinase: Ornrh_0572.
* (S)-Dihydroorotate => Orotate. (S)-Dihydroorotate + Fumarate <=> Orotate + Succinate (R01867, EC 1.3.98.1). Catalysed by dihydroorotate dehydrogenase (fumarate): Ornrh_0688.
* Orotate + 5-Phospho-alpha-D-ribose 1-diphosphate => Orotidine 5'-phosphate. Orotidine 5'-phosphate + Diphosphate <=> Orotate + 5-Phospho-alpha-D-ribose 1-diphosphate (R01870, EC 2.4.2.10). Catalysed by uridine monophosphate synthetase: Ornrh_0687.
* Orotidine 5'-phosphate => UMP. Orotidine 5'-phosphate <=> UMP + CO2 (R00965, EC 4.1.1.23). Catalysed by uridine monophosphate synthetase: Ornrh_0687.
* 8-Amino-7-(carboxyamino)nonanoate => Dethiobiotin. 8-Amino-7-(carboxyamino)nonanoate + ATP <=> Dethiobiotin + ADP + Orthophosphate (R12934, EC 6.3.3.3). Catalysed by dethiobiotin synthetase: Ornrh_1318.
* Chorismate => 4-Amino-4-deoxychorismate. Chorismate + L-Glutamine <=> 4-Amino-4-deoxychorismate + L-Glutamate (R01716, EC 2.6.1.85). Catalysed by para-aminobenzoate synthetase component I: Ornrh_1812.
* 4-Amino-4-deoxychorismate => 4-Aminobenzoate. 4-Amino-4-deoxychorismate <=> 4-Aminobenzoate + Pyruvate (R05553, EC 4.1.3.38). Catalysed by 4-amino-4-deoxychorismate lyase: Ornrh_1811.
* Phylloquinol => Vitamin K1 epoxide. Gla protein + Vitamin K1 epoxide + H2O <=> Gla protein precursor + Phylloquinol + CO2 + Oxygen (R05144, EC 4.1.1.90). Catalysed by vitamin K-dependent gamma-carboxylase: Ornrh_0596.
* GTP => 7,8-Dihydroneopterin 3'-triphosphate. GTP + H2O <=> 7,8-Dihydroneopterin 3'-triphosphate + Formate (R00424, EC 3.5.4.16). Catalysed by GTP cyclohydrolase IA: Ornrh_0992.
* 7,8-Dihydroneopterin 3'-triphosphate => 6-Pyruvoyltetrahydropterin. 7,8-Dihydroneopterin 3'-triphosphate <=> 6-Pyruvoyltetrahydropterin + Triphosphate (R04286, EC 4.2.3.12). Catalysed by 6-pyruvoyltetrahydropterin/6-carboxytetrahydropterin synthase: Ornrh_1014.
* 4-Methyl-5-(2-phosphooxyethyl)thiazole + 4-Amino-5-hydroxymethyl-2-methylpyrimidine diphosphate => Thiamin monophosphate. 4-Amino-5-hydroxymethyl-2-methylpyrimidine diphosphate + 4-Methyl-5-(2-phosphooxyethyl)thiazole <=> Diphosphate + Thiamin monophosphate (R03223, EC 2.5.1.3). Catalysed by thiamine-phosphate pyrophosphorylase: Ornrh_2302, Ornrh_2303.
* Menaquinol => 2,3-Epoxymenaquinone. 2,3-Epoxymenaquinone + Gla protein + H2O <=> Menaquinol + Gla protein precursor + CO2 + Oxygen (R09991, EC 4.1.1.90). Catalysed by vitamin K-dependent gamma-carboxylase: Ornrh_0596.
* NAD+ => NADP+. ATP + NAD+ <=> ADP + NADP+ (R00104, EC 2.7.1.23). Catalysed by NAD+ kinase: Ornrh_0678.
* Dihydrofolate <=> Folate. Dihydrofolate + NAD+ <=> Folate + NADH + H+ (R02235, EC 1.5.1.3). Catalysed by dihydrofolate reductase: Ornrh_0214.
* Folate => Tetrahydrofolate. Tetrahydrofolate + 2 NAD+ <=> Folate + 2 NADH + 2 H+ (R00937, EC 1.5.1.3). Catalysed by dihydrofolate reductase: Ornrh_0214.
* Tetrahydrofolate <=> THF-L-glutamate. ATP + Tetrahydrofolate + L-Glutamate <=> ADP + Orthophosphate + THF-L-glutamate (R00942, EC 6.3.2.17). Catalysed by dihydrofolate synthase / folylpolyglutamate synthase: Ornrh_0567.
* Folate => Tetrahydrofolate. Tetrahydrofolate + 2 NADP+ <=> Folate + 2 NADPH + 2 H+ (R00940, EC 1.5.1.3). Catalysed by dihydrofolate reductase: Ornrh_0214.
* Dihydrofolate <=> Folate. Dihydrofolate + NADP+ <=> Folate + NADPH + H+ (R02236, EC 1.5.1.3). Catalysed by dihydrofolate reductase: Ornrh_0214.
* 4-Amino-5-hydroxymethyl-2-methylpyrimidine => 4-Amino-2-methyl-5-(phosphooxymethyl)pyrimidine. ATP + 4-Amino-5-hydroxymethyl-2-methylpyrimidine <=> ADP + 4-Amino-2-methyl-5-(phosphooxymethyl)pyrimidine (R03471, EC 2.7.1.49). Catalysed by hydroxymethylpyrimidine/phosphomethylpyrimidine kinase: Ornrh_2298.
* Enzyme N6-(dihydrolipoyl)lysine <=> Enzyme N6-(lipoyl)lysine. Enzyme N6-(dihydrolipoyl)lysine + NAD+ <=> Enzyme N6-(lipoyl)lysine + NADH + H+ (R07618, EC 1.8.1.4). Catalysed by dihydrolipoyl dehydrogenase: Ornrh_0516, Ornrh_1916.
* L-Methionine => S-Adenosyl-L-methionine. Orthophosphate + Diphosphate + S-Adenosyl-L-methionine <=> ATP + L-Methionine + H2O (R00177, EC 2.5.1.6). Catalysed by S-adenosylmethionine synthetase: Ornrh_0291.
* Nicotinamide => Nicotinate. Nicotinamide + H2O <=> Nicotinate + Ammonia (R01268, EC 3.5.1.19). Catalysed by nicotinamidase/pyrazinamidase: Ornrh_1079.
* Nicotinate => Nicotinate D-ribonucleotide. Nicotinate D-ribonucleotide + Diphosphate + ADP + Orthophosphate <=> Nicotinate + 5-Phospho-alpha-D-ribose 1-diphosphate + ATP + H2O + H+ (R01724, EC 6.3.4.21). Catalysed by nicotinate phosphoribosyltransferase: Ornrh_2087.
* L-Cysteine => [Enzyme]-S-sulfanylcysteine. [Enzyme]-cysteine + L-Cysteine <=> [Enzyme]-S-sulfanylcysteine + L-Alanine (R07460, EC 2.8.1.7). Catalysed by cysteine desulfurase: Ornrh_0356.
* 7,8-Dihydrobiopterin => Tetrahydrobiopterin. Tetrahydrobiopterin + NADP+ <=> 7,8-Dihydrobiopterin + NADPH + H+ (R11765, EC 1.5.1.3). Catalysed by dihydrofolate reductase: Ornrh_0214.
* THF-polyglutamate <=> THF-polyglutamate. ATP + THF-polyglutamate(n) + L-Glutamate <=> ADP + Orthophosphate + THF-polyglutamate(n+1) (R04241, EC 6.3.2.17). Catalysed by dihydrofolate synthase / folylpolyglutamate synthase: Ornrh_0567.

[Modules complete in this genome]
* Adenine ribonucleotide biosynthesis, IMP => ADP,ATP (M00049)
* Pyrimidine ribonucleotide biosynthesis, UMP => UDP/UTP,CDP/CTP (M00052)
* C1-unit interconversion, prokaryotes (M00140)
* Coenzyme A biosynthesis, pantothenate => CoA (M00120)
* Biotin biosynthesis, pimeloyl-ACP/CoA => biotin (M00123)
* Lipoic acid biosynthesis, plants and bacteria, octanoyl-ACP => dihydrolipoyl-E2/H (M00881)
